Glutamate metabolism in an organism or community that the file does not name
Subsystem of Multi-compartment Sulcia-Zinderia-Clastoptera model (na423/symbiosis_Warburg), a genome-scale metabolic model of an organism or community that the file does not name. It holds 5 reactions.

- 2-Oxoglutarate + L-Glutamine + H+ + NADPH -> 2 L-Glutamate + NADP+ in the clastoptera. CLA_GLUS(nadph) (EC 1.4.1.13, 1.4.1.14), no gene assigned.
- L-Glutamate + H2O + NADP+ -> 2-Oxoglutarate + H+ + NADPH + Ammonium in the clastoptera. CLA_GDH(nadp) (EC 1.4.1.3), no gene assigned.
- L-Glutamate + H2O + NAD+ -> 2-Oxoglutarate + H+ + NADH + Ammonium in the clastoptera. CLA_GDH (EC 1.4.1.3), no gene assigned.
- ATP + L-Glutamate + Ammonium -> ADP + L-Glutamine + H+ + Phosphate in the clastoptera. CLA_GLNS (EC 6.3.1.2), no gene assigned.
- 2 ATP + L-Glutamine + H2O + Bicarbonate -> 2 ADP + Carbamoyl phosphate + L-Glutamate + 2 H+ + Phosphate in the clastoptera. CLA_CBPS (EC 6.3.5.5), no gene assigned.